One subsystem of EMBL GEMs Clostridium butyricum KNU L09, a genome-scale metabolic model of Clostridium butyricum KNU L09: 77 reactions and 2 genes.
The model file names no subsystems; reactions are grouped by the subsystem or pathway that their identifiers have in BiGG, VMH, KEGG or MetaCyc, so a group may be only a fragment of its pathway.

1. (R)-Propane-1,2-diol transport via diffusion (extracellular to periplasm)
   (R)-Propane-1,2-diol [extracellular space] <-> (R)-Propane-1,2-diol [periplasm]

2. N-Acetyl-D-glucosamine transport via diffusion (extracellular to periplasm)
   N-Acetyl-D-glucosamine [extracellular space] <-> N-Acetyl-D-glucosamine [periplasm]

3. Acetate transport via diffusion (extracellular to periplasm)
   Acetate [extracellular space] <-> Acetate [periplasm]
   Genes: WP_027637221.1

4. Adenine transport via diffusion (extracellular to periplasm)
   Adenine [extracellular space] <-> Adenine [periplasm]

5. GlcNAc-anhMurNAc transport via diffusion (extracellular to periplasm)
   N-Acetyl-D-glucosamine(anhydrous)N-Acetylmuramic acid [extracellular space] <-> N-Acetyl-D-glucosamine(anhydrous)N-Acetylmuramic acid [periplasm]

6. L-arginine transport via diffusion (extracellular to periplasm)
   L-Arginine [extracellular space] <-> L-Arginine [periplasm]

7. L-ascorbate transport via diffusion (extracellular to periplasm)
   L-Ascorbate [extracellular space] <-> L-Ascorbate [periplasm]

8. L-aspartate transport via diffusion (extracellular to periplasm)
   L-Aspartate [extracellular space] <-> L-Aspartate [periplasm]

9. Butyrate transport via diffusion (extracellular to periplasm)
   Butyrate (n-C4:0) [extracellular space] <-> Butyrate (n-C4:0) [periplasm]
   Genes: WP_027637221.1

10. Calcium (Ca+2) transport via diffusion (extracellular to periplasm), EC 3.6.3.8
   Calcium [extracellular space] <-> Calcium [periplasm]
   Genes: WP_027637221.1

11. Cadmium (Cd+2) transport via diffusion (extracellular to periplasm)
   Cadmium [extracellular space] <-> Cadmium [periplasm]
   Genes: WP_027637221.1

12. L-Cysteinylglycine transport via diffusion (extracellular to periplasm)
   Cys-Gly [extracellular space] <-> Cys-Gly [periplasm]

13. Chloride (Cl-1) transport via diffusion (extracellular to periplasm)
   Chloride [extracellular space] <-> Chloride [periplasm]
   Genes: WP_027637221.1

14. CO2 transport via diffusion (extracellular to periplasm)
   CO2 [extracellular space] <-> CO2 [periplasm]
   Genes: WP_027637221.1

15. Cobalt (Co+2) transport via diffusion (extracellular to periplasm)
   Co2+ [extracellular space] <-> Co2+ [periplasm]
   Genes: WP_027637221.1

16. Cytosine transport via diffusion (extracellular to periplasm)
   Cytosine [extracellular space] <-> Cytosine [periplasm]

17. Copper (Cu+2) transport via diffusion (extracellular to periplasm)
   Cu2+ [extracellular space] <-> Cu2+ [periplasm]
   Genes: WP_027637221.1

18. L-cysteine transport via diffusion (extracellular to periplasm)
   L-Cysteine [extracellular space] <-> L-Cysteine [periplasm]

19. D-Alanine transport via diffusion (extracellular to periplasm)
   D-Alanine [extracellular space] <-> D-Alanine [periplasm]

20. D-arabinose transport via diffusion (extracellular to periplasm)
   D Arabinose [extracellular space] <-> D Arabinose [periplasm]
   Genes: WP_027634958.1

21. Ethanol transport via diffusion (extracellular to periplasm)
   Ethanol [extracellular space] <-> Ethanol [periplasm]
   Genes: WP_027637221.1

22. Fructose 6-phosphate transport via diffusion (extracellular to periplasm)
   D-Fructose 6-phosphate [extracellular space] <-> D-Fructose 6-phosphate [periplasm]

23. Iron (II) transport via diffusion (extracellular to periplasm)
   Fe2+ [extracellular space] <-> Fe2+ [periplasm]
   Genes: WP_027637221.1

24. Iron (III) transport via diffusion (extracellular to periplasm)
   Fe3+ [extracellular space] <-> Fe3+ [periplasm]
   Genes: WP_027637221.1

25. Formate transport via diffusion (extracellular to periplasm)
   Formate [extracellular space] <-> Formate [periplasm]
   Genes: WP_027637221.1

26. D-fructuronate transport via diffusion (extracellular)
   D-Fructuronate [extracellular space] <-> D-Fructuronate [periplasm]

27. Glycerophoglycerol transport via diffusion (extracellular to periplasm)
   Glycerophosphoglycerol [extracellular space] <-> Glycerophosphoglycerol [periplasm]

28. Glucose 6-phosphate transport via diffusion (extracellular to periplasm)
   D-Glucose 6-phosphate [extracellular space] <-> D-Glucose 6-phosphate [periplasm]

29. D-galactose transport via diffusion (extracellular to periplasm)
   D-Galactose [extracellular space] <-> D-Galactose [periplasm]

30. D-galacturonate transport via diffusion (extracellular to periplasm)
   D-Galacturonate [extracellular space] <-> D-Galacturonate [periplasm]
   Genes: WP_027637221.1

31. D-glucosamine 6-phosphate transport via diffusion (extracellular to periplasm)
   D-Glucosamine 6-phosphate [extracellular space] <-> D-Glucosamine 6-phosphate [periplasm]

32. D-glucuronat transport via diffusion (extracellular to periplasm)
   D-Glucuronate [extracellular space] <-> D-Glucuronate [periplasm]
   Genes: WP_027637221.1

33. Glycerol-3-phosphate transport via diffusion (extracellular to periplasm)
   Glycerol 3-phosphate [extracellular space] <-> Glycerol 3-phosphate [periplasm]

34. Glycerol transport via diffusion (extracellular to periplasm)
   Glycerol [extracellular space] <-> Glycerol [periplasm]
   Genes: WP_027637221.1

35. H2O transport via diffusion (extracellular to periplasm)
   H2O [extracellular space] <-> H2O [periplasm]
   Genes: WP_027637221.1 (can also be spontaneous)

36. Hydrogen transport via diffusion (extracellular to periplasm)
   H2 [extracellular space] <-> H2 [periplasm]
   Genes: WP_027637221.1

37. L-histidine transport via diffusion (extracellular to periplasm)
   L-Histidine [extracellular space] <-> L-Histidine [periplasm]

38. Proton transport via diffusion (extracellular to periplasm)
   H+ [extracellular space] <-> H+ [periplasm]
   Genes: WP_027637221.1

39. Hypoxanthine transport via diffusion (extracellular to periplasm)
   Hypoxanthine [extracellular space] <-> Hypoxanthine [periplasm]
   Genes: WP_027637221.1

40. L-isoleucine transport via diffusion (extracellular to periplasm)
   L-Isoleucine [extracellular space] <-> L-Isoleucine [periplasm]
   Genes: WP_027637221.1

41. Indole transport via diffusion (extracellular to periplasm)
   Indole [extracellular space] <-> Indole [periplasm]

42. Inositol transport via diffusion (extracellular to periplasm)
   Myo-Inositol [extracellular space] <-> Myo-Inositol [periplasm]

43. Potassium transport via diffusion (extracellular to periplasm)
   Potassium [extracellular space] <-> Potassium [periplasm]
   Genes: WP_027637221.1

44. L-leucine transport via diffusion (extracellular to periplasm)
   L-Leucine [extracellular space] <-> L-Leucine [periplasm]
   Genes: WP_027637221.1

45. L-lysine transport via diffusion (extracellular to periplasm)
   L-Lysine [extracellular space] <-> L-Lysine [periplasm]
   Genes: WP_027637221.1

46. Mannose 6-phosphate transport via diffusion (extracellular to periplasm)
   D-Mannose 6-phosphate [extracellular space] <-> D-Mannose 6-phosphate [periplasm]

47. 2-O-alpha-mannosyl-D-glycerate transport via diffusion (extracellular to periplasm)
   2(alpha-D-Mannosyl)-D-glycerate [extracellular space] <-> 2(alpha-D-Mannosyl)-D-glycerate [periplasm]

48. Methanol transport via diffusion (extracellular to periplasm)
   Methanol [extracellular space] <-> Methanol [periplasm]
   Genes: WP_027637221.1

49. Magnesium (Mg+2) transport via diffusion (extracellular to periplasm)
   Magnesium [extracellular space] <-> Magnesium [periplasm]
   Genes: WP_027637221.1

50. Manganese (Mn+2) transport via diffusion (extracellular to periplasm)
   Mn2+ [extracellular space] <-> Mn2+ [periplasm]
   Genes: WP_027637221.1

51. Molybdate transport via diffusion (extracellular to periplasm)
   Molybdate [extracellular space] <-> Molybdate [periplasm]
   Genes: WP_027637221.1

52. Nitrious oxide transport via diffusion (extracellular to periplasm)
   Nitrous oxide [extracellular space] <-> Nitrous oxide [periplasm]

53. Sodium transport via diffusion (extracellular to periplasm)
   Sodium [extracellular space] <-> Sodium [periplasm]
   Genes: WP_027637221.1

54. Ammonia transport via diffusion (extracellular to periplasm)
   Ammonium [extracellular space] <-> Ammonium [periplasm]
   Genes: WP_027637221.1 (can also be spontaneous)

55. Nickel transport via diffusion (extracellular to periplasm)
   Nickel [extracellular space] <-> Nickel [periplasm]
   Genes: WP_027637221.1

56. Nitrite transport via diffusion (extracellular to periplasm)
   Nitrite [extracellular space] <-> Nitrite [periplasm]
   Genes: WP_027637221.1

57. Nitrate transport via diffusion (extracellular to periplasm)
   Nitrate [extracellular space] <-> Nitrate [periplasm]
   Genes: WP_027637221.1

58. Phosphate transport via diffusion (extracellular to periplasm)
   Phosphate [extracellular space] <-> Phosphate [periplasm]
   Genes: WP_027637221.1

59. Propionate transport via diffusion
   Propionate (n-C3:0) [extracellular space] <-> Propionate (n-C3:0) [periplasm]
   Genes: WP_027637221.1

60. L-Prolinylglycine transport via diffusion (extracellular to periplasm)
   L-Prolinylglycine [extracellular space] <-> L-Prolinylglycine [periplasm]

61. L-proline transport via diffusion (extracellular to periplasm)
   L-Proline [extracellular space] <-> L-Proline [periplasm]

62. Putrescine transport via diffusion (extracellular to periplasm)
   Putrescine [extracellular space] <-> Putrescine [periplasm]

63. Pyruvate transport via diffusion (extracellular to periplasm)
   Pyruvate [extracellular space] <-> Pyruvate [periplasm]
   Genes: WP_027637221.1

64. Raffinose transport transport via diffusion extracellular to periplasm
   Raffinose [extracellular space] <-> Raffinose [periplasm]
   Genes: WP_027634958.1

65. Ribose transport via diffusion (extracellular to periplasm)
   D-Ribose [extracellular space] <-> D-Ribose [periplasm]

66. Salicin transport transport via diffusion extracellular to periplasm
   Salicin [extracellular space] <-> Salicin [periplasm]
   Genes: WP_027634958.1

67. L-serine transport via diffusion (extracellular to periplasm)
   L-Serine [extracellular space] <-> L-Serine [periplasm]

68. Sulfite transport via diffusion (extracellular to periplasm)
   Sulfite [extracellular space] <-> Sulfite [periplasm]
   Genes: WP_027637221.1

69. Sulfate transport via diffusion (extracellular to periplasm)
   Sulfate [extracellular space] <-> Sulfate [periplasm]
   Genes: WP_027637221.1

70. Sucrose transport transport via diffusion (extracellular to periplasm)
   Sucrose [extracellular space] <-> Sucrose [periplasm]

71. Taurine transport via diffusion (extracellular to periplasm)
   Taurine [extracellular space] <-> Taurine [periplasm]
   Genes: WP_027637221.1

72. L-threonine transport via diffusion (extracellular to periplasm)
   L-Threonine [extracellular space] <-> L-Threonine [periplasm]

73. Trehalose transport via diffusion (extracellular to periplasm)
   Trehalose [extracellular space] <-> Trehalose [periplasm]

74. Thiosulfate transport via diffusion (extracellular to periplasm)
   Thiosulfate [extracellular space] <-> Thiosulfate [periplasm]
   Genes: WP_027637221.1

75. Uracil transport via diffusion (extracellular to periplasm)
   Uracil [extracellular space] <-> Uracil [periplasm]

76. L-valine transport via diffusion (extracellular to periplasm)
   L-Valine [extracellular space] <-> L-Valine [periplasm]
   Genes: WP_027637221.1

77. Zinc (Zn+2) transport via diffusion (extracellular to periplasm)
   Zinc [extracellular space] <-> Zinc [periplasm]
   Genes: WP_027637221.1

Subsystem: Transport, Outer Membrane Porin